iB21_1397 (pascalaldo/bigg_models_data): Inorganic Ion Transport and Metabolism
Organism: an organism or community that the file does not name
116 reactions and 78 genes.
The model file names no subsystems; reactions are grouped by the subsystem or pathway that their identifiers have in BiGG, VMH, KEGG or MetaCyc, so a group may be only a fragment of its pathway.

- silver [cytosol] + H+ [extracellular space] → silver [extracellular space] + H+ [cytosol]. silver transport out via proton antiport, encoded by B21_00522 and B21_00523 and B21_00524 and B21_00525.
- 2 Aerobactin + FADH2 → 2 aerobactin minus Fe3 + FAD + 2 Fe2+ + 2 H+ in the cytosol. aerobactin reductase, no gene assigned.
- aerobactin minus Fe3 [cytosol] + H+ [periplasm] → aerobactin minus Fe3 [periplasm] + H+ [cytosol]. aerobactin secretion (to periplasm), no gene assigned.
- Fe2+ [cytosol] + H+ [periplasm] → Fe2+ [periplasm] + H+ [cytosol]. iron (Fe+2) transport out via proton antiport (periplasm), encoded by B21_03749.
- ATP [cytosol] + Fe2+ [periplasm] + H2O [cytosol] → ADP [cytosol] + Fe2+ [cytosol] + H+ [cytosol] + Phosphate [cytosol]. iron (II) transport via ABC system (periplasm), encoded by B21_03213.
- Fe2+ [periplasm] + H+ [periplasm] → Fe2+ [cytosol] + H+ [cytosol]. iron (II) transport in via proton symport (periplasm), encoded by B21_02262.
- Fe2+ [periplasm] → Fe2+ [cytosol]. iron (+2) transport in via permease (no H+), encoded by B21_02862.
- 4 Fe2+ + 4 H+ + O2 → 4 Fe3+ + 2 H2O in the periplasm. ferroxidase (EC 1.16.3.1), encoded by B21_00121.
- ATP [cytosol] + Fe3+ [periplasm] + H2O [cytosol] → ADP [cytosol] + Fe3+ [cytosol] + H+ [cytosol] + Phosphate [cytosol]. iron (III) transport via ABC system (periplasm to cytoplasm) (EC 3.6.3.30), no gene assigned.
- 2 Aerobactin + Reduced FMN → 2 aerobactin minus Fe3 + 2 Fe2+ + FMN + 2 H+ in the cytosol. aerobactin reductase, no gene assigned.
- 2 Aerobactin + Reduced riboflavin → 2 aerobactin minus Fe3 + 2 Fe2+ + 2 H+ + Riboflavin in the cytosol. aerobactin reductase, no gene assigned.
- aerobactin minus Fe3 + Fe3+ → Aerobactin in the extracellular space. aerobactin Fe-loading reaction (spontaneous), spontaneous (no gene).
- Calcium [cytosol] + H+ [periplasm] → Calcium [periplasm] + H+ [cytosol]. calcium (Ca+2) transport out via proton antiport (periplasm), encoded by B21_01204.
- Calcium [cytosol] + Sodium [periplasm] ⇌ Calcium [periplasm] + Sodium [cytosol]. calcium / sodium antiporter (1:1), encoded by B21_03012.
- 2 Chloride [periplasm] + H+ [cytosol] → 2 Chloride [cytosol] + H+ [periplasm]. chloride transport out via proton antiport (2:1) (periplasm), encoded by B21_00153 or B21_01551.
- 2 coprogen + FADH2 → 2 coprogen unloaded (no Fe(III)) + FAD + 2 Fe2+ + 2 H+ in the cytosol. coprogen(Fe(III)) reductase, no gene assigned.
- coprogen unloaded (no Fe(III)) [cytosol] + H+ [periplasm] → coprogen unloaded (no Fe(III)) [periplasm] + H+ [cytosol]. coprogen unloaded secretion, no gene assigned.
- coprogen unloaded (no Fe(III)) [periplasm] + H+ [periplasm] → coprogen unloaded (no Fe(III)) [extracellular space] + H+ [cytosol]. coprogen unloaded secretion (extracellular), no gene assigned.
- coprogen unloaded (no Fe(III)) + Fe3+ → coprogen in the extracellular space. coprogen Fe-loading reaction (spontaneaous), spontaneous (no gene).
- 2 coprogen + Reduced FMN → 2 coprogen unloaded (no Fe(III)) + 2 Fe2+ + FMN + 2 H+ in the cytosol. coprogen(Fe(III)) reductase, no gene assigned.
- 2 coprogen + Reduced riboflavin → 2 coprogen unloaded (no Fe(III)) + 2 Fe2+ + 2 H+ + Riboflavin in the cytosol. coprogen(Fe(III)) reductase, no gene assigned.
- ATP [cytosol] + Cu+ [cytosol] + H2O [cytosol] → ADP [cytosol] + Cu+ [periplasm] + H+ [cytosol] + Phosphate [cytosol]. Copper (Cu +1) ABC transporter (periplasm) (EC 3.6.3.54), encoded by B21_00440.
- 4 Cu+ + 4 H+ + O2 → 4 Cu2+ + 2 H2O in the periplasm. Cuprous Oxidase (Cu+1) (EC 1.16.3), encoded by B21_00121.
- Cu2+ [periplasm] → Cu2+ [cytosol]. copper transport in via permease (no H+), encoded by B21_02862.
- ATP [cytosol] + Cu2+ [cytosol] + H2O [cytosol] → ADP [cytosol] + Cu2+ [periplasm] + H+ [cytosol] + Phosphate [cytosol]. Copper (Cu+2) ABC transporter (periplasm) (EC 3.6.3, 3.6.3.4), encoded by B21_03271.
- Hydrogen cyanide + Thiosulfate → H+ + Sulfite + Thiocyanate in the periplasm. Cyanide sulfurtransferase (periplasmic) (EC 2.8.1.1), encoded by B21_01296.
- Reduced FMN + Isethionic acid + O2 → FMN + Glycolaldehyde + H2O + H+ + Sulfite in the cytosol. FMNH2-dependent monooxygenase (EC 1.14.14.5), encoded by B21_00946.
- Reduced FMN + methanesulfonate + O2 → Formaldehyde + FMN + H2O + H+ + Sulfite in the cytosol. FMNH2-dependent monooxygenase (methanesulfonate) (EC 1.14.14.34, 1.14.14.5, 1.14.14.), encoded by B21_00946.
- ethanesulfonate + Reduced FMN + O2 → Acetaldehyde + FMN + H2O + H+ + Sulfite in the cytosol. FMNH2-dependent monooxygenase (ethanesulfonate), encoded by B21_00946.
- butanesulfonate + Reduced FMN + O2 → Butanal + FMN + H2O + H+ + Sulfite in the cytosol. FMNH2-dependent monooxygenase (butanesulfonate) (EC 1.14.14.5), encoded by B21_00946.
- Reduced FMN + O2 + sulfoacetate → FMN + Glyoxylate + H2O + H+ + Sulfite in the cytosol. FMNH2-dependent monooxygenase (sulfoacetate), encoded by B21_00946.
- ATP [cytosol] + Fe(III)dicitrate [periplasm] + H2O [cytosol] → ADP [cytosol] + 2 Citrate [cytosol] + Fe3+ [cytosol] + H+ [cytosol] + Phosphate [cytosol]. iron transport from ferric-dicitrate via ABC system (periplasm), encoded by B21_04119 and B21_04118 and B21_04117 and B21_04116.
- ATP [cytosol] + ferric 2,3-dihydroxybenzoylserine [periplasm] + H2O [cytosol] → ADP [cytosol] + ferric 2,3-dihydroxybenzoylserine [cytosol] + H+ [cytosol] + Phosphate [cytosol]. ferric 2,3-dihydroxybenzoylserine transport via ABC system (periplasm), encoded by B21_00548 and B21_00544 and B21_00546 and B21_00545.
- ferric 2,3-dihydroxybenzoylserine → 2,3-dihydroxybenzoylserine + Fe3+ in the cytosol. release of Fe(III) from ferric 2,3-dihydroxybenzoylserine, no gene assigned.
- ATP [cytosol] + Fe(III)hydroxamate [periplasm] + H2O [cytosol] → ADP [cytosol] + Fe(III)hydroxamate [cytosol] + H+ [cytosol] + Phosphate [cytosol]. ferric-dicitrate transport via ABC system (periplasm), encoded by B21_00151 and B21_00149 and B21_00150.
- FADH2 + 2 Fe(III)hydroxamate → FAD + 2 Fe2+ + 2 Fe(III)hydoxamate, unloaded + 2 H+ in the cytosol. Fe(III)hydroxamate reductase, no gene assigned.
- Fe(III)hydoxamate, unloaded [cytosol] + H+ [periplasm] → Fe(III)hydoxamate, unloaded [periplasm] + H+ [cytosol]. Fe(III)hydroxamate unloaded secretion, no gene assigned.
- Fe(III)hydoxamate, unloaded [periplasm] + H+ [periplasm] → Fe(III)hydoxamate, unloaded [extracellular space] + H+ [cytosol]. Fe(III)hydroxamate unloaded secretion (extracellular), no gene assigned.
- Fe3+ + Fe(III)hydoxamate, unloaded → Fe(III)hydroxamate in the extracellular space. Fe(III) hydroxamate Fe-loading reaction (spontaneaous), spontaneous (no gene).
- 2 Fe(III)hydroxamate + Reduced FMN → 2 Fe2+ + 2 Fe(III)hydoxamate, unloaded + FMN + 2 H+ in the cytosol. Fe(III)hydroxamate reductase, no gene assigned.
- 2 Fe(III)hydroxamate + Reduced riboflavin → 2 Fe2+ + 2 Fe(III)hydoxamate, unloaded + 2 H+ + Riboflavin in the cytosol. Fe(III)hydroxamate reductase, no gene assigned.
- ATP [cytosol] + Ferrichrome [periplasm] + H2O [cytosol] → ADP [cytosol] + Ferrichrome [cytosol] + H+ [cytosol] + Phosphate [cytosol]. ferrichrome transport via ABC system (periplasm) (EC 3.6.3.34), encoded by B21_00151 and B21_00149 and B21_00150.
- FADH2 + 2 Ferrichrome → FAD + 2 Fe2+ + 2 Ferrichrome minus Fe(III) + 2 H+ in the cytosol. Ferrichrome reductase, no gene assigned.
- Ferrichrome minus Fe(III) [cytosol] + H+ [periplasm] → Ferrichrome minus Fe(III) [periplasm] + H+ [cytosol]. ferrichrome (minus Fe) secretion (to periplasm), no gene assigned.
- Ferrichrome minus Fe(III) [periplasm] + H+ [periplasm] → Ferrichrome minus Fe(III) [extracellular space] + H+ [cytosol]. ferrichrome (minus Fe) secretion (to extracellular), no gene assigned.
- Fe3+ + Ferrichrome minus Fe(III) → Ferrichrome in the extracellular space. ferrichrome Fe(III)-loading reaction (spontaneous), spontaneous (no gene).
- 2 Ferrichrome + Reduced FMN → 2 Fe2+ + 2 Ferrichrome minus Fe(III) + FMN + 2 H+ in the cytosol. Ferrichrome reductase, no gene assigned.
- 2 Ferrichrome + Reduced riboflavin → 2 Fe2+ + 2 Ferrichrome minus Fe(III) + 2 H+ + Riboflavin in the cytosol. Ferrichrome reductase, no gene assigned.
- ATP [cytosol] + Fe-enterobactin [periplasm] + H2O [cytosol] → ADP [cytosol] + Fe-enterobactin [cytosol] + H+ [cytosol] + Phosphate [cytosol]. Fe-enterobactin transport via ABC system (periplasm) (EC 3.6.3.34), encoded by B21_00548 and B21_00544 and B21_00546 and B21_00545.
- Fe-enterobactin + 3 H2O → 3 2,3-dihydroxybenzoylserine + Fe3+ + 3 H+ in the cytosol. Enterochelin Esterase (Fe containing), encoded by B21_00540.
- FADH2 + 2 Fe-enterobactin → 2 Enterochelin + FAD + 2 Fe2+ + 2 H+ in the cytosol. Fe-enterobactin reduction (Fe(III)-unloading), no gene assigned.
- Enterochelin + 3 H2O → 3 2,3-dihydroxybenzoylserine + 3 H+ in the cytosol. Enterochelin Esterase (EC 3.1.1), encoded by B21_00540.
- Enterochelin + H2O → 2-3-dihydroxybenzoylserine trimer in the cytosol. enterobactin hydrolase, encoded by B21_00540.
- 2 Fe-enterobactin + Reduced FMN → 2 Enterochelin + 2 Fe2+ + FMN + 2 H+ in the cytosol. Fe-enterobactin reduction (Fe(III)-unloading), no gene assigned.
- 2 Fe-enterobactin + Reduced riboflavin → 2 Enterochelin + 2 Fe2+ + 2 H+ + Riboflavin in the cytosol. Fe-enterobactin reduction (Fe(III)-unloading), no gene assigned.
- Enterochelin [periplasm] + H+ [periplasm] → Enterochelin [extracellular space] + H+ [cytosol]. enterochelin transport (secretion periplasm), encoded by B21_02857.
- Enterochelin + Fe3+ → Fe-enterobactin in the extracellular space. enterobactin Fe(III) binding (spontaneous), spontaneous (no gene).
- ATP [cytosol] + ferroxamine [periplasm] + H2O [cytosol] → ADP [cytosol] + ferroxamine [cytosol] + H+ [cytosol] + Phosphate [cytosol]. ferroxamine transport via ABC system (periplasm), encoded by B21_00151 and B21_00149 and B21_00150.
- FADH2 + 2 ferroxamine → FAD + 2 Fe2+ + 2 ferroxamine minus Fe(3) + 2 H+ in the cytosol. ferroxamine reductase, encoded by B21_04210.
- ferroxamine minus Fe(3) [cytosol] + H+ [periplasm] → ferroxamine minus Fe(3) [periplasm] + H+ [cytosol]. ferroxamine (minus Fe3) secretion (to periplasm), no gene assigned.
- ferroxamine minus Fe(3) [periplasm] + H+ [periplasm] → ferroxamine minus Fe(3) [extracellular space] + H+ [cytosol]. ferroxamine (minus Fe3) secretion (to extracellular), no gene assigned.
- Fe3+ + ferroxamine minus Fe(3) → ferroxamine in the extracellular space. ferroxamine Fe3-loading reaction (spontaneous), spontaneous (no gene).
- 2 ferroxamine + Reduced FMN → 2 Fe2+ + 2 ferroxamine minus Fe(3) + FMN + 2 H+ in the cytosol. ferroxamine reductase, encoded by B21_04210.
- 2 ferroxamine + Reduced riboflavin → 2 Fe2+ + 2 ferroxamine minus Fe(3) + 2 H+ + Riboflavin in the cytosol. ferroxamine reductase, encoded by B21_04210.
- Hydrogen sulfide + 2 O2 → 2 H+ + Sulfate in the cytosol. Hydrogen sulfide oxidation, no gene assigned.
- ATP [cytosol] + H2O [cytosol] + Hg2+ [cytosol] → ADP [cytosol] + H+ [cytosol] + Hg2+ [periplasm] + Phosphate [cytosol]. Mercury (Hg+2) ABC transporter (periplasm), encoded by B21_03271.
- H+ [periplasm] + Hg2+ [cytosol] → H+ [cytosol] + Hg2+ [periplasm]. mercury (Hg+2) transport out via proton antiport (periplasm), encoded by B21_03749.
- 2 H+ [cytosol] + magnesium [periplasm] ⇌ 2 H+ [periplasm] + magnesium [cytosol]. magnesium (Mg+2) transport in/out via proton antiport (periplasm), no gene assigned.
- magnesium [periplasm] → magnesium [cytosol]. magnesium (+2) transport in via diffusion, encoded by B21_03641.
- ATP [cytosol] + H2O [cytosol] + magnesium [periplasm] → ADP [cytosol] + H+ [cytosol] + magnesium [cytosol] + Phosphate [cytosol]. Magnesium (Mg+2) ABC transporter (ubtake, periplasm) (EC 3.6.3.2), encoded by B21_04074.
- ATP [cytosol] + H2O [cytosol] + Molybdate [periplasm] → ADP [cytosol] + H+ [cytosol] + Molybdate [cytosol] + Phosphate [cytosol]. molybdate transport via ABC system (periplasm) (EC 3.6.3.29), encoded by (B21_02283 and B21_02285 and B21_02284 and B21_03751) or (B21_02283 and B21_02286 and B21_02285 and B21_02284).
- Nitrous oxide [periplasm] ⇌ Nitrous oxide [cytosol]. nitrious oxide transport (diffusion), spontaneous (no gene).
- 3 H+ [periplasm] + 2 Sodium [cytosol] → 3 H+ [cytosol] + 2 Sodium [periplasm]. sodium proton antiporter (H:NA is 1.5) (periplasm), encoded by B21_01171.
- 2 H+ [periplasm] + Sodium [cytosol] → 2 H+ [cytosol] + Sodium [periplasm]. sodium proton antiporter (H:NA is 2) (periplasm), encoded by B21_00019.
- H+ [periplasm] + Sodium [cytosol] → H+ [cytosol] + Sodium [periplasm]. sodium transport out via proton antiport (cytoplasm to periplasm), encoded by B21_00826 or B21_01204.
- Ammonium [periplasm] ⇌ Ammonium [cytosol]. ammonia reversible transport (periplasm), encoded by B21_00407 (can also be spontaneous).
- Nitric oxide [periplasm] ⇌ Nitric oxide [cytosol]. NO transport (diffusion), spontaneous (no gene).
- O2 [periplasm] ⇌ O2 [cytosol]. o2 transport via diffusion (periplasm), spontaneous (no gene).
- H+ [periplasm] + Phosphate [periplasm] ⇌ H+ [cytosol] + Phosphate [cytosol]. phosphate reversible transport via symport (periplasm), encoded by B21_02812 or B21_03295.
- ATP [cytosol] + H2O [cytosol] + Phosphate [periplasm] → ADP [cytosol] + H+ [cytosol] + 2 Phosphate [cytosol]. phosphate transport via ABC system (uptake, periplasm) (EC 3.6.3.27), encoded by B21_03554 and B21_03553 and B21_03555 and B21_03556.
- 2 H+ [periplasm] + Selenate [periplasm] → 2 H+ [cytosol] + Selenate [cytosol]. selenate transport via proton symport (periplasm), encoded by B21_02283 and B21_02286 and B21_02285 and B21_02284.
- Menaquinol 8 + Selenate → H2O + Menaquinone 8 + selenite in the cytosol. selenate reductase, encoded by B21_01546 and B21_01547 and B21_01548 and B21_01549.
- 4 Reduced glutathione + 2 H+ + selenite → Selenodiglutathione + Oxidized glutathione + 3 H2O in the cytosol. selenate glutathione reductase, no gene assigned.
- Selenodiglutathione + H+ + NADPH → Glutathiolselenolate + Reduced glutathione + NADP+ in the cytosol. selenate glutathione reductase II, no gene assigned.
- Glutathiolselenolate + NADPH → Reduced glutathione + NADP+ + Selenide in the cytosol. selenate glutathione reductase III, no gene assigned.
- arsenate + 2 Reduced glutathione → arsenite + Oxidized glutathione + H2O in the cytosol. arsenate reductase (EC 1.20.4.1), encoded by B21_03305 and B21_01068.
- H+ [periplasm] + selenite [periplasm] → H+ [cytosol] + selenite [cytosol]. selenite transport via proton symport (periplasm), encoded by B21_02283 and B21_02286 and B21_02285 and B21_02284.
- sulfur dioxide [periplasm] ⇌ sulfur dioxide [cytosol]. SO2 transport via diffusion (periplasm), spontaneous (no gene).
- H+ [periplasm] + Sulfate [periplasm] → H+ [cytosol] + Sulfate [cytosol]. sulfate transport in via proton symport (periplasm to cytoplasm), encoded by B21_01191.
- ATP [cytosol] + H2O [cytosol] + Sulfate [periplasm] → ADP [cytosol] + H+ [cytosol] + Phosphate [cytosol] + Sulfate [cytosol]. sulfate transport via ABC system (periplasm) (EC 3.6.3.25), encoded by (B21_02283 and B21_02286 and B21_02285 and B21_02284) or (B21_02283 and B21_02285 and B21_02284 and B21_03751).
- ATP [cytosol] + H2O [cytosol] + Thiosulfate [periplasm] → ADP [cytosol] + H+ [cytosol] + Phosphate [cytosol] + Thiosulfate [cytosol]. thiosulfate transport via ABC system (periplasm) (EC 3.6.3.25), encoded by (B21_02283 and B21_02286 and B21_02285 and B21_02284) or (B21_02283 and B21_02285 and B21_02284 and B21_03751).
- ATP [cytosol] + H2O [cytosol] + Salmochelin-S4-Fe-III [periplasm] → ADP [cytosol] + H+ [cytosol] + Phosphate [cytosol] + Salmochelin-S4-Fe-III [cytosol]. Salmochelin S4 Fe III transport via ABC system periplasm, encoded by B21_00548 and B21_00544 and B21_00546 and B21_00545.
- Fe3+ + Salmochelin-S4 → Salmochelin-S4-Fe-III in the extracellular space. Salmochelin S4 Fe III binding spontaneous, spontaneous (no gene).
- Fe3+ + Salmochelin-S2 → Salmochelin-S2-Fe-III in the extracellular space. Salmochelin s2 Fe III sequestration, spontaneous (no gene).
- ATP [cytosol] + H2O [cytosol] + Salmochelin-S2-Fe-III [periplasm] → ADP [cytosol] + H+ [cytosol] + Phosphate [cytosol] + Salmochelin-S2-Fe-III [cytosol]. Salmochelin s2 Fe III transport via ABC system periplasm, encoded by B21_00548 and B21_00544 and B21_00546 and B21_00545.
- ATP [cytosol] + Cadmium [cytosol] + H2O [cytosol] → ADP [cytosol] + Cadmium [periplasm] + H+ [cytosol] + Phosphate [cytosol]. Cadmium (Cd+2) ABC transporter (periplasm) (EC 3.6.3.3, 3.6.3.46), encoded by B21_03271.
- Cadmium [periplasm] → Cadmium [cytosol]. cadmium (+2) transport in via permease (no H+), encoded by B21_02862.
- Cadmium [cytosol] + H+ [periplasm] → Cadmium [periplasm] + H+ [cytosol]. cadmium (Cd+2) transport out via proton antiport (periplasm), encoded by B21_03749 or B21_00694.
- ATP [cytosol] + Co2+ [cytosol] + H2O [cytosol] → ADP [cytosol] + Co2+ [periplasm] + H+ [cytosol] + Phosphate [cytosol]. Cobalt (Co+2) ABC transporter (periplasm), encoded by B21_03271.
- Co2+ [periplasm] → Co2+ [cytosol]. cobalt transport in via permease (no H+), encoded by B21_02862 or B21_03641.
- Co2+ [cytosol] + H+ [periplasm] → Co2+ [periplasm] + H+ [cytosol]. cobalt (Co+2) transport out via proton antiport (periplasm), encoded by B21_00694 or B21_03749.
- ATP [cytosol] + H2O [cytosol] + potassium [periplasm] → ADP [cytosol] + H+ [cytosol] + potassium [cytosol] + Phosphate [cytosol]. Potassium ABC transporter (periplasm) (EC 3.6.3.10, 3.6.3.12), encoded by B21_00646 and B21_00645 and B21_00644.
- H+ [periplasm] + potassium [cytosol] → H+ [cytosol] + potassium [periplasm]. potassium transport out via proton antiport (periplasm), encoded by B21_01204 or B21_00826 or B21_03153 or B21_00050.
- H+ [periplasm] + potassium [periplasm] → H+ [cytosol] + potassium [cytosol]. potassium transport in via proton symport (periplasm), encoded by (B21_01279 and B21_03091 and B21_03689) or B21_01234 or (B21_01279 and B21_03091 and B21_01350) or B21_03575.
- H+ [periplasm] + Mn2+ [cytosol] → H+ [cytosol] + Mn2+ [periplasm]. manganese (Mn+2) transport out via proton antiport (periplasm), encoded by B21_03749 or B21_00694.
- Mn2+ [periplasm] → Mn2+ [cytosol]. manganese transport in via permease (no H+), encoded by B21_02862.
- ATP [cytosol] + H2O [cytosol] + nickel [cytosol] → ADP [cytosol] + H+ [cytosol] + nickel [periplasm] + Phosphate [cytosol]. Nickle (Ni+2) ABC transporter (periplasm) (EC 3.6.3.24), encoded by B21_03271.
- nickel [periplasm] → nickel [cytosol]. nickel (+2) transport in via permease (no H+), encoded by B21_03641.
- H+ [periplasm] + nickel [cytosol] → H+ [cytosol] + nickel [periplasm]. nickle (Ni+2) transport out via proton antiport (periplasm), encoded by B21_03749 or B21_00694.
- ATP [cytosol] + H2O [cytosol] + nickel [periplasm] → ADP [cytosol] + H+ [cytosol] + nickel [cytosol] + Phosphate [cytosol]. nickel transport via ABC system (uptake, periplasm) (EC 3.6.3.24), encoded by (B21_03278 and B21_03279 and B21_03280 and B21_03281 and B21_03282) or B21_04074.
- H+ [periplasm] + Nitrite [periplasm] ⇌ H+ [cytosol] + Nitrite [cytosol]. nitrite transport in via proton symport, reversible (periplasm), encoded by B21_03170 or B21_01211.
- Nitrite [cytosol] + Nitrate [periplasm] → Nitrite [periplasm] + Nitrate [cytosol]. nitrate transport in via nitrite antiport (periplasm), encoded by B21_01211 or B21_01439.
- ATP [cytosol] + H2O [cytosol] + Zinc [cytosol] → ADP [cytosol] + H+ [cytosol] + Phosphate [cytosol] + Zinc [periplasm]. Zinc (Zn+2) ABC transporter, efflux (periplasm) (EC 3.6.3.5), encoded by B21_03271.
- Zinc [periplasm] → Zinc [cytosol]. zinc transport in via permease (no H+), encoded by B21_02862.
- H+ [periplasm] + Zinc [cytosol] → H+ [cytosol] + Zinc [periplasm]. zinc (Zn+2) transport out via proton antiport (periplasm), encoded by B21_03749 or B21_00694.
- ATP [cytosol] + H2O [cytosol] + Zinc [periplasm] → ADP [cytosol] + H+ [cytosol] + Phosphate [cytosol] + Zinc [cytosol]. zinc (Zn+2) transport via ABC system (periplasm) (EC 3.6.3.5), encoded by B21_01816 and B21_01818 and B21_01817.